# Cardiolipin Biosynthesis CL(22:5(4Z,7Z,10Z,13Z,16Z)/14:0/20:5(5Z,8Z,11Z,14Z,17Z)/14:0) (SMP0229684)

Organism: Homo sapiens
Category: Metabolite Pathway / Metabolic

## Description
Cardiolipin (CL) is an important component of the inner mitochondrial membrane where it constitutes about 20% of the total lipid composition. It is essential for the optimal function of numerous enzymes that are involved in mitochondrial energy metabolism (Wikipedia). Cardiolipin biosynthesis occurs mainly in the mitochondria, but there also exists an alternative synthesis route for CDP-diacylglycerol that takes place in the endoplasmic reticulum. This second route may supplement this pathway. All membrane-localized enzymes are coloured dark green in the image. First, dihydroxyacetone phosphate (or glycerone phosphate) from glycolysis is used by the cytosolic enzyme glycerol-3-phosphate dehydrogenase [NAD(+)] to synthesize sn-glycerol 3-phosphate. Second, the mitochondrial outer membrane enzyme glycerol-3-phosphate acyltransferase esterifies an acyl-group to the sn-1 position of sn-glycerol 3-phosphate to form 1-acyl-sn-glycerol 3-phosphate (lysophosphatidic acid or LPA). Third, the enzyme 1-acyl-sn-glycerol-3-phosphate acyltransferase converts LPA into phosphatidic acid (PA or 1,2-diacyl-sn-glycerol 3-phosphate) by esterifying an acyl-group to the sn-2 position of the glycerol backbone. PA is then transferred to the inner mitochondrial membrane to continue cardiolipin synthesis. Fourth, magnesium-dependent phosphatidate cytidylyltransferase catalyzes the conversion of PA into CDP-diacylglycerol. Fifth, CDP-diacylglycerol--glycerol-3-phosphate 3-phosphatidyltransferase synthesizes phosphatidylglycerophosphate (PGP). Sixth, phosphatidylglycerophosphatase and protein-tyrosine phosphatase dephosphorylates PGP to form phosphatidylglycerol (PG). Last, cardiolipin synthase catalyzes the synthesis of cardiolipin by transferring a phosphatidyl group from a second CDP-diacylglycerol to PG. It requires a divalent metal cation cofactor.

## Proteins
Glycerol-3-phosphate dehydrogenase [NAD(+)], cytoplasmic (GPD1, P21695); 1-Acyl-sn-glycerol-3-phosphate acyltransferase epsilon (AGPAT5, Q9NUQ2); Phosphatidate cytidylyltransferase 2 (CDS2, O95674); CDP-diacylglycerol--glycerol-3-phosphate 3-phosphatidyltransferase, mitochondrial (PGS1, Q32NB8); Phosphatidylglycerophosphatase and protein-tyrosine phosphatase 1 (PTPMT1, Q8WUK0); Cardiolipin synthase (CRLS1, Q9UJA2); Glycerol-3-phosphate acyltransferase

## Genes in the diagram
GPAM

## Metabolites
Coenzyme A; Cytidine monophosphate; Cytidine triphosphate; Dihydroxyacetone phosphate; Glycerol 3-phosphate; Hydrogen Ion; LysoPA(22:5(4Z,7Z,10Z,13Z,16Z)/0:0); NAD; NADH; Osbondoyl-CoA; PA(22:5(4Z,7Z,10Z,13Z,16Z)/14:0); PG(16:0/16:0); Phosphate; Pyrophosphate; Tetradecanoyl-CoA ; Water

## Reactions among these elements
1. Dihydroxyacetone phosphate + NADH => Glycerol 3-phosphate + NAD; enzyme: Glycerol-3-phosphate dehydrogenase [NAD(+)], cytoplasmic (GPD1)
2. Osbondoyl-CoA + Glycerol 3-phosphate => Coenzyme A + LysoPA(22:5(4Z,7Z,10Z,13Z,16Z)/0:0); enzyme: Glycerol-3-phosphate acyltransferase (GPAM)

## References
PMID 16678169, PMID 21173190, PMID 22409430, PMID 16460752, PMID 24549054, PMID 7772607, PMID 14702039, PMID 17974005